reduced_model_S9 (LewisLabUCSD/iCHO3K): GLYCEROLIPID METABOLISM
Organism: an organism or community that the file does not name
7 reactions and 20 genes.

1. Glyceraldehyde oxidoreductase (NADP) (r0245)
   nicotinamide adenine dinucleotide phosphate + glycerol ⇌ proton + nicotinamide adenine dinucleotide phosphate - reduced + d-glyceraldehyde  (cytosol)
   Genes: Akr1a1 or Akr1b1 or Akr1b8

2. 1-acylglycerol-3-phosphate O-acyltransferase 1 (AGPAT1)
   rtotal2coa c + lysophosphatidic acid → coenzyme a + phosphatidate(2-)  (cytosol)
   Genes: Agpat1 or Agpat2 or Agpat3 or Agpat4 or Agpat5 or Gpat4

3. phosphatidic acid phosphatase (PPAP)
   h2o + phosphatidate(2-) → phosphate + Diacylglycerol  (cytosol)
   Genes: Plpp3 or Plpp1 or Plpp2 or Plpp5

4. diacylglycerol acyltransferase (DGAT)
   Diacylglycerol + rtotal3coa c → coenzyme a + triglyceride  (cytosol)
   Genes: Dgat2 or Dgat1

5. Triacylglycerol Lipase (LPS)
   h2o + triglyceride → proton + Diacylglycerol + r total 3 position  (cytosol)
   Genes: Lpl or Pnpla3 or Pnpla2

6. dihydroxyacetone phosphate acyltransferase (DHAPAx)
   dihydroxyacetone phosphate + rtotalcoa → coenzyme a + Dihydroxyacetone phosphate acyl ester  (peroxisome)
   Genes: Gnpat

7. Triacylglycerol Lipase, extracellular (LPSe)
   h2o + triglyceride → proton + Diacylglycerol + r total 3 position  (extracellular space)
   Genes: Lpl or Lipe

Genes: Akr1a1, Akr1b1, Akr1b8, Agpat1, Agpat2, Agpat3, Agpat4, Agpat5, Gpat4, Dgat2, Dgat1, Gnpat, Lpl, Pnpla3, Pnpla2, Lipe, Plpp3, Plpp1, Plpp2, Plpp5